# Metabolic pathways - Mycobacterium tuberculosis Beijing/NITR203 (part 2 of 8)
KEGG pathway mtj01100
Organism: Mycobacterium tuberculosis Beijing/NITR203 (Prokaryotes > Bacteria > Actinomycetota > Mycobacterium)
Derived from the reference map by orthology, which does not show that the pathway is active here.

Valine/isoleucine biosynthesis, pyruvate => valine / 2-oxobutanoate => isoleucine (module M00019, complete in this genome)
(10) (S)-3-Methyl-2-oxopentanoic acid <=> L-Isoleucine. L-Isoleucine + 2-Oxoglutarate <=> (S)-3-Methyl-2-oxopentanoic acid + L-Glutamate (R02199, EC 2.6.1.42). Catalysed by branched-chain amino acid aminotransferase: J112_11850.

Glycolysis (Embden-Meyerhof pathway), glucose => pyruvate (module M00001, complete in this genome)
(1) alpha-D-Glucose <=> alpha-D-Glucose 6-phosphate. ATP + alpha-D-Glucose <=> ADP + alpha-D-Glucose 6-phosphate (R01786, EC 2.7.1.2). Catalysed by glucokinase: J112_03485. Alternatively: Polyphosphate + alpha-D-Glucose <=> Polyphosphate + alpha-D-Glucose 6-phosphate (R02189, EC 2.7.1.63). Catalysed by polyphosphate glucokinase: J112_14480.
(2) alpha-D-Glucose 6-phosphate <=> D-Fructose 6-phosphate. Reaction R13199 (pgi), as in step 9 of module M00004.
(3) D-Fructose 6-phosphate <=> D-Fructose 1,6-bisphosphate. ATP + D-Fructose 6-phosphate <=> ADP + D-Fructose 1,6-bisphosphate (R00756, EC 2.7.1.11). Catalysed by 6-phosphofructokinase 2: J112_10860; ATP-dependent phosphofructokinase / diphosphate-dependent phosphofructokinase: J112_16115.
(4) D-Fructose 1,6-bisphosphate <=> Glycerone phosphate + D-Glyceraldehyde 3-phosphate (R01068, EC 4.1.2.13). Catalysed by fructose-bisphosphate aldolase, class II: J112_01950.
(5) Glycerone phosphate <=> D-Glyceraldehyde 3-phosphate. D-Glyceraldehyde 3-phosphate <=> Glycerone phosphate (R01015, EC 5.3.1.1). Catalysed by triosephosphate isomerase (TIM): tpiA (J112_07730).
(6) D-Glyceraldehyde 3-phosphate <=> 3-Phospho-D-glyceroyl phosphate. D-Glyceraldehyde 3-phosphate + Orthophosphate + NAD+ <=> 3-Phospho-D-glyceroyl phosphate + NADH + H+ (R01061, EC 1.2.1.12). Catalysed by glyceraldehyde 3-phosphate dehydrogenase (phosphorylating): J112_07720.
(7) 3-Phospho-D-glyceroyl phosphate <=> 3-Phospho-D-glycerate. ATP + 3-Phospho-D-glycerate <=> ADP + 3-Phospho-D-glyceroyl phosphate (R01512, EC 2.7.2.3). Catalysed by phosphoglycerate kinase: pgk (J112_07725).
(8) 3-Phospho-D-glycerate <=> 2-Phospho-D-glycerate. 2-Phospho-D-glycerate <=> 3-Phospho-D-glycerate (R01518, EC 5.4.2.11). Catalysed by 2,3-bisphosphoglycerate-dependent phosphoglycerate mutase: gpmA (J112_02605).
(9) 2-Phospho-D-glycerate <=> Phosphoenolpyruvate. 2-Phospho-D-glycerate <=> Phosphoenolpyruvate + H2O (R00658, EC 4.2.1.11). Catalysed by enolase 1/2/3: eno (J112_05515).
(10) Phosphoenolpyruvate <=> Pyruvate. ATP + Pyruvate <=> ADP + Phosphoenolpyruvate (R00200, EC 2.7.1.40). Catalysed by pyruvate kinase: J112_08655.

Histidine biosynthesis, PRPP => histidine (module M00026, complete in this genome)
(1) 5-Phospho-alpha-D-ribose 1-diphosphate <=> 1-(5-Phospho-D-ribosyl)-ATP. 1-(5-Phospho-D-ribosyl)-ATP + Diphosphate <=> ATP + 5-Phospho-alpha-D-ribose 1-diphosphate (R01071, EC 2.4.2.17). Catalysed by ATP phosphoribosyltransferase: hisG (J112_11355).
(2) 1-(5-Phospho-D-ribosyl)-ATP <=> Phosphoribosyl-AMP. 1-(5-Phospho-D-ribosyl)-ATP + H2O <=> Phosphoribosyl-AMP + Diphosphate (R04035, EC 3.6.1.31). Catalysed by phosphoribosyl-ATP pyrophosphohydrolase: hisE (J112_11360).
(3) Phosphoribosyl-AMP <=> 5-(5-Phospho-D-ribosylaminoformimino)-1-(5-phosphoribosyl)-imidazole-4-carboxamide. Phosphoribosyl-AMP + H2O <=> 5-(5-Phospho-D-ribosylaminoformimino)-1-(5-phosphoribosyl)-imidazole-4-carboxamide (R04037, EC 3.5.4.19). Catalysed by phosphoribosyl-AMP cyclohydrolase: hisI (J112_08600).
(4) 5-(5-Phospho-D-ribosylaminoformimino)-1-(5-phosphoribosyl)-imidazole-4-carboxamide <=> N-(5'-Phospho-D-1'-ribulosylformimino)-5-amino-1-(5''-phospho-D-ribosyl)-4-imidazolecarboxamide (R04640, EC 5.3.1.16). Catalysed by phosphoribosyl isomerase A: J112_08585.
(5) N-(5'-Phospho-D-1'-ribulosylformimino)-5-amino-1-(5''-phospho-D-ribosyl)-4-imidazolecarboxamide <=> D-erythro-1-(Imidazol-4-yl)glycerol 3-phosphate. N-(5'-Phospho-D-1'-ribulosylformimino)-5-amino-1-(5''-phospho-D-ribosyl)-4-imidazolecarboxamide + L-Glutamine <=> D-erythro-1-(Imidazol-4-yl)glycerol 3-phosphate + 1-(5'-Phosphoribosyl)-5-amino-4-imidazolecarboxamide + L-Glutamate (R04558, EC 4.3.2.10). Catalysed by imidazole glycerol-phosphate synthase subunit HisF: J112_08595; imidazole glycerol-phosphate synthase subunit HisH: hisH (J112_08580).
(6) D-erythro-1-(Imidazol-4-yl)glycerol 3-phosphate <=> 3-(Imidazol-4-yl)-2-oxopropyl phosphate. D-erythro-1-(Imidazol-4-yl)glycerol 3-phosphate <=> 3-(Imidazol-4-yl)-2-oxopropyl phosphate + H2O (R03457, EC 4.2.1.19). Catalysed by imidazoleglycerol-phosphate dehydratase: hisB (J112_08575).
(7) 3-(Imidazol-4-yl)-2-oxopropyl phosphate <=> L-Histidinol phosphate. L-Histidinol phosphate + 2-Oxoglutarate <=> 3-(Imidazol-4-yl)-2-oxopropyl phosphate + L-Glutamate (R03243, EC 2.6.1.9). Catalysed by histidinol-phosphate aminotransferase: J112_08570, J112_11970, J112_20280.
(8) L-Histidinol phosphate <=> L-Histidinol. L-Histidinol phosphate + H2O <=> L-Histidinol + Orthophosphate (R03013, EC 3.1.3.15). Catalysed by histidinol-phosphatase: J112_16825.
(9) L-Histidinol <=> L-Histidinal. L-Histidinol + NAD+ <=> L-Histidinal + NADH + H+ (R03012, EC 1.1.1.23). Catalysed by histidinol dehydrogenase: hisD (J112_08565).
(10) L-Histidinal <=> L-Histidine. L-Histidinal + H2O + NAD+ <=> L-Histidine + NADH + H+ (R01163, EC 1.1.1.23). Catalysed by histidinol dehydrogenase: hisD.

Lysine biosynthesis, succinyl-DAP pathway, aspartate => lysine (module M00016, complete in this genome)
(1) L-Aspartate <=> 4-Phospho-L-aspartate. ATP + L-Aspartate <=> ADP + 4-Phospho-L-aspartate (R00480, EC 2.7.2.4). Catalysed by aspartate kinase: J112_19935.
(2) 4-Phospho-L-aspartate <=> L-Aspartate 4-semialdehyde. L-Aspartate 4-semialdehyde + Orthophosphate + NADP+ <=> 4-Phospho-L-aspartate + NADPH + H+ (R02291, EC 1.2.1.11). Catalysed by aspartate-semialdehyde dehydrogenase: J112_19930.
(3) L-Aspartate 4-semialdehyde <=> (2S,4S)-4-Hydroxy-2,3,4,5-tetrahydrodipicolinate. L-Aspartate 4-semialdehyde + Pyruvate <=> (2S,4S)-4-Hydroxy-2,3,4,5-tetrahydrodipicolinate + H2O (R10147, EC 4.3.3.7). Catalysed by 4-hydroxy-tetrahydrodipicolinate synthase: J112_14750.
(4) (2S,4S)-4-Hydroxy-2,3,4,5-tetrahydrodipicolinate <=> 2,3,4,5-Tetrahydrodipicolinate. 2,3,4,5-Tetrahydrodipicolinate + NAD+ + H2O <=> (2S,4S)-4-Hydroxy-2,3,4,5-tetrahydrodipicolinate + NADH + H+ (R04198, EC 1.17.1.8). Catalysed by 4-hydroxy-tetrahydrodipicolinate reductase: J112_14850. Alternatively: 2,3,4,5-Tetrahydrodipicolinate + NADP+ + H2O <=> (2S,4S)-4-Hydroxy-2,3,4,5-tetrahydrodipicolinate + NADPH + H+ (R04199, EC 1.17.1.8). Catalysed by 4-hydroxy-tetrahydrodipicolinate reductase: J112_14850.
(5) 2,3,4,5-Tetrahydrodipicolinate <=> N-Succinyl-2-L-amino-6-oxoheptanedioate. Succinyl-CoA + 2,3,4,5-Tetrahydrodipicolinate + H2O <=> CoA + N-Succinyl-2-L-amino-6-oxoheptanedioate (R04365, EC 2.3.1.117). Catalysed by 2,3,4,5-tetrahydropyridine-2,6-dicarboxylate N-succinyltransferase: J112_06480.
(6) N-Succinyl-2-L-amino-6-oxoheptanedioate <=> N-Succinyl-LL-2,6-diaminoheptanedioate. N-Succinyl-LL-2,6-diaminoheptanedioate + 2-Oxoglutarate <=> N-Succinyl-2-L-amino-6-oxoheptanedioate + L-Glutamate (R04475, EC 2.6.1.17). Catalysed by acetylornithine/N-succinyldiaminopimelate aminotransferase: argD (J112_08855); N-succinyldiaminopimelate aminotransferase: J112_04610.
(7) N-Succinyl-LL-2,6-diaminoheptanedioate <=> LL-2,6-Diaminoheptanedioate. N-Succinyl-LL-2,6-diaminoheptanedioate + H2O <=> Succinate + LL-2,6-Diaminoheptanedioate (R02734, EC 3.5.1.18). Catalysed by succinyl-diaminopimelate desuccinylase: J112_06485.
(8) LL-2,6-Diaminoheptanedioate <=> meso-2,6-Diaminoheptanedioate (R02735, EC 5.1.1.7). Catalysed by diaminopimelate epimerase: dapF (J112_14605).
(9) meso-2,6-Diaminoheptanedioate <=> L-Lysine. meso-2,6-Diaminoheptanedioate <=> L-Lysine + CO2 (R00451, EC 4.1.1.20). Catalysed by diaminopimelate decarboxylase: J112_06965.

Methionine biosynthesis, aspartate => homoserine => methionine (module M00017, complete in this genome)
(1) L-Aspartate <=> 4-Phospho-L-aspartate. Reaction R00480 (J112_19935), as in step 1 of module M00016.
(2) 4-Phospho-L-aspartate <=> L-Aspartate 4-semialdehyde. Reaction R02291 (J112_19930), as in step 2 of module M00016.
(3) L-Aspartate 4-semialdehyde <=> L-Homoserine. L-Homoserine + NAD+ <=> L-Aspartate 4-semialdehyde + NADH + H+ (R01773, EC 1.1.1.3). Catalysed by homoserine dehydrogenase: J112_06970. Alternatively: L-Homoserine + NADP+ <=> L-Aspartate 4-semialdehyde + NADPH + H+ (R01775, EC 1.1.1.3). Catalysed by homoserine dehydrogenase: J112_06970.
(4) L-Homoserine <=> O-Succinyl-L-homoserine. Succinyl-CoA + L-Homoserine <=> CoA + O-Succinyl-L-homoserine (R01777, EC 2.3.1.46). Catalysed by homoserine O-acetyltransferase/O-succinyltransferase: metX (J112_17955).
(5) O-Succinyl-L-homoserine <=> L-Cystathionine. O-Succinyl-L-homoserine + L-Cysteine <=> L-Cystathionine + Succinate (R03260, EC 2.5.1.48). Catalysed by cystathionine gamma-synthase: J112_05825.
(6) From the product of step 3: L-Homoserine <=> O-Phospho-L-homoserine. ATP + L-Homoserine <=> ADP + O-Phospho-L-homoserine (R01771, EC 2.7.1.39). Catalysed by homoserine kinase: J112_06985.
(7) O-Phospho-L-homoserine <=> L-Cystathionine. Reaction R13363. No gene is listed for this step.
(8) L-Cystathionine <=> L-Homocysteine. L-Cystathionine + H2O <=> L-Homocysteine + Ammonia + Pyruvate (R01286, EC 4.4.1.13). Catalysed by cysteine-S-conjugate beta-lyase: J112_00410, J112_12280.
(9) L-Homocysteine <=> L-Methionine. 5-Methyltetrahydrofolate + L-Homocysteine <=> Tetrahydrofolate + L-Methionine (R00946, EC 2.1.1.13). Catalysed by 5-methyltetrahydrofolate--homocysteine methyltransferase: J112_11375. Alternatively: 5-Methyltetrahydropteroyltri-L-glutamate + L-Homocysteine <=> Tetrahydropteroyltri-L-glutamate + L-Methionine (R04405, EC 2.1.1.14). Catalysed by 5-methyltetrahydropteroyltriglutamate--homocysteine methyltransferase: J112_06110.

Cobalamin biosynthesis, cobyrinate a,c-diamide => cobalamin (module M00122, complete in this genome)
(1) Cob(II)yrinate a,c diamide <=> Adenosyl cobyrinate a,c diamide. 2 ATP + 2 Cob(II)yrinate a,c diamide + [Reduced NADPH---hemoprotein reductase] <=> 2 Triphosphate + 2 Adenosyl cobyrinate a,c diamide + [Oxidized NADPH---hemoprotein reductase] (R12184, EC 2.5.1.17). Catalysed by cob(I)alamin adenosyltransferase: J112_07080; cob(I)alamin adenosyltransferase: J112_15255.
(2) Adenosyl cobyrinate a,c diamide <=> Adenosyl cobyrinate hexaamide. Adenosyl cobyrinate a,c diamide + 4 L-Glutamine + 4 ATP + 4 H2O <=> Adenosyl cobyrinate hexaamide + 4 L-Glutamate + 4 Orthophosphate + 4 ADP (R05225, EC 6.3.5.10). Catalysed by adenosylcobyric acid synthase: J112_01380.
(3) Adenosyl cobyrinate hexaamide <=> Adenosyl cobinamide. ATP + Adenosyl cobyrinate hexaamide + (R)-1-Aminopropan-2-ol <=> ADP + Orthophosphate + Adenosyl cobinamide (R07302, EC 6.3.1.10). Catalysed by adenosylcobinamide-phosphate synthase: J112_12005.
(4) Adenosyl cobinamide <=> Adenosyl cobinamide phosphate. Adenosyl cobinamide + ATP <=> Adenosyl cobinamide phosphate + ADP (R05221, EC 2.7.1.156). Catalysed by adenosylcobinamide kinase / adenosylcobinamide-phosphate guanylyltransferase: J112_01375. Alternatively: Adenosyl cobinamide + GTP <=> Adenosyl cobinamide phosphate + GDP (R06558, EC 2.7.1.156). Catalysed by adenosylcobinamide kinase / adenosylcobinamide-phosphate guanylyltransferase: J112_01375.
  Alternative to steps 3-4: Adenosyl cobyrinate hexaamide <=> Adenosyl cobinamide phosphate. Adenosyl cobyrinate hexaamide + D-1-Aminopropan-2-ol O-phosphate + ATP <=> Adenosyl cobinamide phosphate + ADP + Orthophosphate (R06529, EC 6.3.1.10). Catalysed by adenosylcobinamide-phosphate synthase: J112_12005.
(5) Adenosyl cobinamide phosphate <=> Adenosine-GDP-cobinamide. Adenosyl cobinamide phosphate + GTP <=> Adenosine-GDP-cobinamide + Diphosphate (R05222, EC 2.7.7.62). Catalysed by adenosylcobinamide kinase / adenosylcobinamide-phosphate guanylyltransferase: J112_01375.
(6) New starting compound: Dimethylbenzimidazole <=> N1-(5-Phospho-alpha-D-ribosyl)-5,6-dimethylbenzimidazole. Nicotinate D-ribonucleotide + Dimethylbenzimidazole <=> Nicotinate + N1-(5-Phospho-alpha-D-ribosyl)-5,6-dimethylbenzimidazole + H+ (R04148, EC 2.4.2.21). Catalysed by nicotinate-nucleotide--dimethylbenzimidazole phosphoribosyltransferase: cobT (J112_11835).
(7) N1-(5-Phospho-alpha-D-ribosyl)-5,6-dimethylbenzimidazole <=> alpha-Ribazole. N1-(5-Phospho-alpha-D-ribosyl)-5,6-dimethylbenzimidazole + H2O <=> alpha-Ribazole + Orthophosphate (R04594, EC 3.1.3.73). Catalysed by ribonuclease H / adenosylcobalamin/alpha-ribazole phosphatase: J112_11955.
(8) Adenosine-GDP-cobinamide + alpha-Ribazole <=> Cobamide coenzyme. Cobamide coenzyme + GMP <=> Adenosine-GDP-cobinamide + alpha-Ribazole (R05223, EC 2.7.8.26). Catalysed by adenosylcobinamide-GDP ribazoletransferase: cobS (J112_11840).

Gluconeogenesis, oxaloacetate => fructose-6P (module M00003, complete in this genome)
(1) Oxaloacetate <=> Phosphoenolpyruvate. GTP + Oxaloacetate <=> GDP + Phosphoenolpyruvate + CO2 (R00431, EC 4.1.1.32). Catalysed by phosphoenolpyruvate carboxykinase (GTP): J112_01155. Alternatively: ITP + Oxaloacetate <=> IDP + Phosphoenolpyruvate + CO2 (R00726, EC 4.1.1.32). Catalysed by phosphoenolpyruvate carboxykinase (GTP): J112_01155.
(2) Phosphoenolpyruvate <=> 2-Phospho-D-glycerate. Reaction R00658 (eno), as in step 9 of module M00001.
(3) 2-Phospho-D-glycerate <=> 3-Phospho-D-glycerate. Reaction R01518 (gpmA), as in step 8 of module M00001.
(4) 3-Phospho-D-glycerate <=> 3-Phospho-D-glyceroyl phosphate. Reaction R01512 (pgk), as in step 7 of module M00001.
(5) 3-Phospho-D-glyceroyl phosphate <=> D-Glyceraldehyde 3-phosphate. Reaction R01061 (J112_07720), as in step 6 of module M00001.
(6) D-Glyceraldehyde 3-phosphate <=> Glycerone phosphate. Reaction R01015 (tpiA), as in step 5 of module M00001.
(7) Glycerone phosphate + D-Glyceraldehyde 3-phosphate <=> D-Fructose 1,6-bisphosphate. Reaction R01068 (J112_01950), as in step 4 of module M00001.
(8) D-Fructose 1,6-bisphosphate <=> D-Fructose 6-phosphate. D-Fructose 1,6-bisphosphate + H2O <=> D-Fructose 6-phosphate + Orthophosphate (R00762, EC 3.1.3.11). Catalysed by fructose-1,6-bisphosphatase II: glpX (J112_05935).

C5 isoprenoid biosynthesis, non-mevalonate pathway (module M00096, complete in this genome)
(1) D-Glyceraldehyde 3-phosphate + Pyruvate <=> 1-Deoxy-D-xylulose 5-phosphate. Pyruvate + D-Glyceraldehyde 3-phosphate <=> 1-Deoxy-D-xylulose 5-phosphate + CO2 (R05636, EC 2.2.1.7). Catalysed by 1-deoxy-D-xylulose-5-phosphate synthase: J112_14380, J112_18185.
(2) 1-Deoxy-D-xylulose 5-phosphate <=> 2-C-Methyl-D-erythritol 4-phosphate. 2-C-Methyl-D-erythritol 4-phosphate + NADP+ <=> 1-Deoxy-D-xylulose 5-phosphate + NADPH + H+ (R05688, EC 1.1.1.267). Catalysed by 1-deoxy-D-xylulose-5-phosphate reductoisomerase: J112_15375.
(3) 2-C-Methyl-D-erythritol 4-phosphate <=> 4-(Cytidine 5'-diphospho)-2-C-methyl-D-erythritol. 2-C-Methyl-D-erythritol 4-phosphate + CTP <=> 4-(Cytidine 5'-diphospho)-2-C-methyl-D-erythritol + Diphosphate (R05633, EC 2.7.7.60). Catalysed by 2-C-methyl-D-erythritol 4-phosphate cytidylyltransferase: ispD (J112_19285).
(4) 4-(Cytidine 5'-diphospho)-2-C-methyl-D-erythritol <=> 2-Phospho-4-(cytidine 5'-diphospho)-2-C-methyl-D-erythritol. 4-(Cytidine 5'-diphospho)-2-C-methyl-D-erythritol + ATP <=> 2-Phospho-4-(cytidine 5'-diphospho)-2-C-methyl-D-erythritol + ADP (R05634, EC 2.7.1.148). Catalysed by 4-diphosphocytidyl-2-C-methyl-D-erythritol kinase: J112_05460.
(5) 2-Phospho-4-(cytidine 5'-diphospho)-2-C-methyl-D-erythritol <=> 2-C-Methyl-D-erythritol 2,4-cyclodiphosphate. 2-Phospho-4-(cytidine 5'-diphospho)-2-C-methyl-D-erythritol <=> 2-C-Methyl-D-erythritol 2,4-cyclodiphosphate + CMP (R05637, EC 4.6.1.12). Catalysed by 2-C-methyl-D-erythritol 2,4-cyclodiphosphate synthase: ispF (J112_19280).
(6) 2-C-Methyl-D-erythritol 2,4-cyclodiphosphate <=> 1-Hydroxy-2-methyl-2-butenyl 4-diphosphate. 2-C-Methyl-D-erythritol 2,4-cyclodiphosphate + 2 Reduced ferredoxin <=> 1-Hydroxy-2-methyl-2-butenyl 4-diphosphate + H2O + 2 Oxidized ferredoxin (R08689, EC 1.17.7.1). Catalysed by (E)-4-hydroxy-3-methylbut-2-enyl-diphosphate synthase: ispG (J112_15365). Alternatively: 1-Hydroxy-2-methyl-2-butenyl 4-diphosphate + H2O + Oxidized flavodoxin <=> 2-C-Methyl-D-erythritol 2,4-cyclodiphosphate + Reduced flavodoxin (R10859, EC 1.17.7.3). Catalysed by (E)-4-hydroxy-3-methylbut-2-enyl-diphosphate synthase: ispG.
(7) 1-Hydroxy-2-methyl-2-butenyl 4-diphosphate <=> Isopentenyl diphosphate. 1-Hydroxy-2-methyl-2-butenyl 4-diphosphate + 2 Reduced ferredoxin + 2 H+ <=> Isopentenyl diphosphate + 2 Oxidized ferredoxin + H2O (R05884, EC 1.17.7.4). Catalysed by 4-hydroxy-3-methylbut-2-en-1-yl diphosphate reductase: ispH (J112_05995), J112_18200.
(8) Isopentenyl diphosphate <=> Dimethylallyl diphosphate (R01123, EC 5.3.3.2). Catalysed by isopentenyl-diphosphate Delta-isomerase: J112_09310.

Deoxyribonucleotide biosynthesis, ADP/GDP/CDP/UDP => dATP/dGTP/dCTP/dUTP (module M00053, complete in this genome)
(1) ADP <=> dADP. dADP + Thioredoxin disulfide + H2O <=> Thioredoxin + ADP (R02017, EC 1.17.4.1). Catalysed by ribonucleoside-diphosphate reductase alpha chain: J112_03055, J112_16345; ribonucleoside-diphosphate reductase beta chain: J112_01265, nrdF1 (J112_10555), nrdF2 (J112_16330).
(2) dADP <=> dATP. ATP + dADP <=> ADP + dATP (R01137, EC 2.7.4.6). Catalysed by nucleoside-diphosphate kinase: ndk (J112_13135).
(3) New starting compound: GDP <=> dGDP. dGDP + Thioredoxin disulfide + H2O <=> GDP + Thioredoxin (R02019, EC 1.17.4.1). Catalysed by ribonucleoside-diphosphate reductase alpha chain: J112_03055, J112_16345; ribonucleoside-diphosphate reductase beta chain: J112_01265, nrdF1, nrdF2.
(4) dGDP <=> dGTP. ATP + dGDP <=> ADP + dGTP (R01857, EC 2.7.4.6). Catalysed by nucleoside-diphosphate kinase: ndk.
(5) New starting compound: CDP <=> dCDP. dCDP + Thioredoxin disulfide + H2O <=> Thioredoxin + CDP (R02024, EC 1.17.4.1). Catalysed by ribonucleoside-diphosphate reductase alpha chain: J112_03055, J112_16345; ribonucleoside-diphosphate reductase beta chain: J112_01265, nrdF1, nrdF2.
(6) dCDP <=> dCTP. ATP + dCDP <=> ADP + dCTP (R02326, EC 2.7.4.6). Catalysed by nucleoside-diphosphate kinase: ndk.
(7) New starting compound: UDP <=> dUDP. dUDP + Thioredoxin disulfide + H2O <=> Thioredoxin + UDP (R02018, EC 1.17.4.1). Catalysed by ribonucleoside-diphosphate reductase alpha chain: J112_03055, J112_16345; ribonucleoside-diphosphate reductase beta chain: J112_01265, nrdF1, nrdF2.
(8) dUDP <=> dUTP. ATP + dUDP <=> ADP + dUTP (R02331, EC 2.7.4.6). Catalysed by nucleoside-diphosphate kinase: ndk.

Siroheme biosynthesis, glutamyl-tRNA => siroheme (module M00846, complete in this genome)
(1) L-Glutamyl-tRNA(Glu) <=> (S)-4-Amino-5-oxopentanoate. L-Glutamyl-tRNA(Glu) + NADPH + H+ <=> (S)-4-Amino-5-oxopentanoate + tRNA(Glu) + NADP+ (R04109, EC 1.2.1.70). Catalysed by glutamyl-tRNA reductase: hemA (J112_02725).
(2) (S)-4-Amino-5-oxopentanoate <=> 5-Aminolevulinate. 5-Aminolevulinate <=> (S)-4-Amino-5-oxopentanoate (R02272, EC 5.4.3.8). Catalysed by glutamate-1-semialdehyde 2,1-aminomutase: J112_02805.
(3) 5-Aminolevulinate <=> Porphobilinogen. 2 5-Aminolevulinate <=> Porphobilinogen + 2 H2O (R00036, EC 4.2.1.24). Catalysed by porphobilinogen synthase: J112_02740.
(4) Porphobilinogen <=> Hydroxymethylbilane. 4 Porphobilinogen + H2O <=> Hydroxymethylbilane + 4 Ammonia (R00084, EC 2.5.1.61). Catalysed by hydroxymethylbilane synthase: hemC (J112_02730).
(5) Hydroxymethylbilane <=> Uroporphyrinogen III. Hydroxymethylbilane <=> Uroporphyrinogen III + H2O (R03165, EC 4.2.1.75). Catalysed by uroporphyrinogen-III synthase: J112_01400; uroporphyrinogen III methyltransferase / synthase: J112_02735.
(6) Uroporphyrinogen III <=> Precorrin 2. 2 S-Adenosyl-L-methionine + Uroporphyrinogen III <=> 2 S-Adenosyl-L-homocysteine + Precorrin 2 (R03194, EC 2.1.1.107). Catalysed by uroporphyrin-III C-methyltransferase / precorrin-2 dehydrogenase / sirohydrochlorin ferrochelatase: J112_15245; uroporphyrinogen III methyltransferase / synthase: J112_02735.
(7) Precorrin 2 <=> Sirohydrochlorin. Precorrin 2 + NAD+ <=> Sirohydrochlorin + NADH + H+ (R03947, EC 1.3.1.76). Catalysed by uroporphyrin-III C-methyltransferase / precorrin-2 dehydrogenase / sirohydrochlorin ferrochelatase: J112_15245.
(8) Sirohydrochlorin <=> Siroheme. Siroheme + 2 H+ <=> Fe2+ + Sirohydrochlorin (R02864, EC 4.99.1.4). Catalysed by uroporphyrin-III C-methyltransferase / precorrin-2 dehydrogenase / sirohydrochlorin ferrochelatase: J112_15245.

Methylcitrate cycle (module M00982, complete in this genome)
(1) Oxaloacetate + Propanoyl-CoA <=> 2-Methylcitrate. 2-Methylcitrate + CoA <=> Propanoyl-CoA + Oxaloacetate + H2O (R00931, EC 2.3.3.5). Catalysed by 2-methylcitrate synthase: J112_06100.
(2) 2-Methylcitrate <=> 2-Methyl-trans-aconitate. Reaction R11263. No gene is listed for this step.
(3) 2-Methyl-trans-aconitate <=> (Z)-But-2-ene-1,2,3-tricarboxylate. Reaction R11264. No gene is listed for this step.
  Alternative to steps 2-3: 2-Methylcitrate <=> (Z)-But-2-ene-1,2,3-tricarboxylate. 2-Methylcitrate <=> (Z)-But-2-ene-1,2,3-tricarboxylate + H2O (R04424, EC 4.2.1.79). Catalysed by 2-methylcitrate dehydratase: J112_06095.
(4) (Z)-But-2-ene-1,2,3-tricarboxylate <=> (2S,3R)-3-Hydroxybutane-1,2,3-tricarboxylate. (2S,3R)-3-Hydroxybutane-1,2,3-tricarboxylate <=> (Z)-But-2-ene-1,2,3-tricarboxylate + H2O (R04425, EC 4.2.1.99). Catalysed by aconitate hydratase A / 2-methylisocitrate dehydratase: J112_07925.
(5) (2S,3R)-3-Hydroxybutane-1,2,3-tricarboxylate <=> Succinate. (2S,3R)-3-Hydroxybutane-1,2,3-tricarboxylate <=> Pyruvate + Succinate (R00409, EC 4.1.3.30). Catalysed by isocitrate/methylisocitrate lyase: J112_02485, J112_10205, J112_10210.
(6) Succinate <=> Fumarate. Reaction R02164 (sdhA, J112_01340, sdhB, J112_17820, J112_17825, J112_08340, J112_08345, J112_08350, J112_08355), as in step 8 of module M00009.
(7) Fumarate <=> (S)-Malate. Reaction R01082 (fumC), as in step 9 of module M00009.
(8) (S)-Malate <=> Oxaloacetate. Reaction R00342 (J112_06680), as in step 10 of module M00009. Alternatively: Reaction R00361 (J112_15270), as in step 10 of module M00009.

Pyrimidine deoxyribonucleotide biosynthesis, UDP => dTTP (module M00938, complete in this genome)
(1) UDP <=> dUDP. Reaction R02018 (J112_03055, J112_16345, J112_01265, nrdF1, nrdF2), as in step 7 of module M00053.
(2) dUDP <=> dUTP. Reaction R02331 (ndk), as in step 8 of module M00053.
(3) dUTP <=> dUMP. dUTP + H2O <=> dUMP + Diphosphate (R02100, EC 3.6.1.23). Catalysed by dUTP diphosphatase: dut (J112_14455).
(4) dUMP <=> dTMP. dUMP + 5,10-Methylenetetrahydrofolate <=> Dihydrofolate + dTMP (R02101, EC 2.1.1.45). Catalysed by thymidylate synthase: thyA (J112_14805). Alternatively: 5,10-Methylenetetrahydrofolate + dUMP + NADPH + H+ <=> Tetrahydrofolate + dTMP + NADP+ (R06613, EC 2.1.1.148). Catalysed by thymidylate synthase (FAD): thyX (J112_14755).
(5) dTMP <=> dTDP. ATP + dTMP <=> ADP + dTDP (R02094, EC 2.7.4.9). Catalysed by dTMP kinase: J112_17450.
(6) dTDP <=> dTTP. ATP + dTDP <=> ADP + dTTP (R02093, EC 2.7.4.6). Catalysed by nucleoside-diphosphate kinase: ndk.

UDP-MurNAc biosynthesis, Fru-6P => UDP-MurNAc (module M00995, complete in this genome)
(1) D-Fructose 6-phosphate <=> D-Glucosamine 6-phosphate. L-Glutamine + D-Fructose 6-phosphate <=> L-Glutamate + D-Glucosamine 6-phosphate (R00768, EC 2.6.1.16). Catalysed by glutamine---fructose-6-phosphate transaminase (isomerizing): J112_18500.
(2) D-Glucosamine 6-phosphate <=> alpha-D-Glucosamine 1-phosphate. alpha-D-Glucosamine 1-phosphate <=> D-Glucosamine 6-phosphate (R02060, EC 5.4.2.10). Catalysed by phosphoglucosamine mutase: glmM (J112_18525).
(3) alpha-D-Glucosamine 1-phosphate <=> N-Acetyl-alpha-D-glucosamine 1-phosphate. Acetyl-CoA + alpha-D-Glucosamine 1-phosphate <=> CoA + N-Acetyl-alpha-D-glucosamine 1-phosphate (R05332, EC 2.3.1.157). Catalysed by bifunctional UDP-N-acetylglucosamine pyrophosphorylase / glucosamine-1-phosphate N-acetyltransferase: glmU (J112_05490).
(4) N-Acetyl-alpha-D-glucosamine 1-phosphate <=> UDP-N-acetyl-alpha-D-glucosamine. UTP + N-Acetyl-alpha-D-glucosamine 1-phosphate <=> Diphosphate + UDP-N-acetyl-alpha-D-glucosamine (R00416, EC 2.7.7.23). Catalysed by bifunctional UDP-N-acetylglucosamine pyrophosphorylase / glucosamine-1-phosphate N-acetyltransferase: glmU.
(5) UDP-N-acetyl-alpha-D-glucosamine <=> UDP-N-acetyl-3-(1-carboxyvinyl)-D-glucosamine. Phosphoenolpyruvate + UDP-N-acetyl-alpha-D-glucosamine <=> UDP-N-acetyl-3-(1-carboxyvinyl)-D-glucosamine + Orthophosphate (R00660, EC 2.5.1.7). Catalysed by UDP-N-acetylglucosamine 1-carboxyvinyltransferase: J112_07085.
(6) UDP-N-acetyl-3-(1-carboxyvinyl)-D-glucosamine <=> UDP-N-acetylmuramate. UDP-N-acetylmuramate + NAD+ <=> UDP-N-acetyl-3-(1-carboxyvinyl)-D-glucosamine + NADH + H+ (R03191, EC 1.3.1.98). Catalysed by UDP-N-acetylmuramate dehydrogenase: murB (J112_02565). Alternatively: UDP-N-acetylmuramate + NADP+ <=> UDP-N-acetyl-3-(1-carboxyvinyl)-D-glucosamine + NADPH + H+ (R03192, EC 1.3.1.98). Catalysed by UDP-N-acetylmuramate dehydrogenase: murB.

Glyoxylate cycle (module M00012, complete in this genome)
(1) Acetyl-CoA + Oxaloacetate <=> Citrate. Reaction R00351 (J112_04790, gltA, J112_06100), as in step 1 of module M00009.
(2) Citrate <=> cis-Aconitate. Reaction R01325 (J112_07925), as in step 2 of module M00009.
(3) cis-Aconitate <=> Isocitrate. Reaction R01900 (J112_07925), as in step 2 of module M00009.
(4) Isocitrate <=> Glyoxylate. Isocitrate <=> Succinate + Glyoxylate (R00479, EC 4.1.3.1). Catalysed by isocitrate/methylisocitrate lyase: J112_02485, J112_10205, J112_10210.
(5) Acetyl-CoA + Glyoxylate <=> (S)-Malate. (S)-Malate + CoA <=> Acetyl-CoA + H2O + Glyoxylate (R00472, EC 2.3.3.9). Catalysed by malate synthase: J112_09800.
(6) (S)-Malate <=> Oxaloacetate. Reaction R00342 (J112_06680), as in step 10 of module M00009.

Ornithine-ammonia cycle (module M00978, complete in this genome)
(1) Ammonia <=> L-Glutamine. ATP + L-Glutamate + Ammonia <=> ADP + Orthophosphate + L-Glutamine (R00253, EC 6.3.1.2). Catalysed by glutamine synthetase: J112_10010, J112_11905, J112_11915, J112_15320.
(2) L-Glutamine <=> Carbamoyl phosphate. 2 ATP + L-Glutamine + HCO3- + H2O <=> 2 ADP + Orthophosphate + L-Glutamate + Carbamoyl phosphate (R00575, EC 6.3.5.5). Catalysed by carbamoyl-phosphate synthase large subunit: carB (J112_07455); carbamoyl-phosphate synthase small subunit: J112_07450.
(3) Carbamoyl phosphate <=> L-Citrulline. Carbamoyl phosphate + L-Ornithine <=> Orthophosphate + L-Citrulline (R01398, EC 2.1.3.3). Catalysed by ornithine carbamoyltransferase: J112_08860.
(4) L-Citrulline <=> N-(L-Arginino)succinate. ATP + L-Citrulline + L-Aspartate <=> AMP + Diphosphate + N-(L-Arginino)succinate (R01954, EC 6.3.4.5). Catalysed by argininosuccinate synthase: J112_08870.
(5) N-(L-Arginino)succinate <=> L-Arginine. N-(L-Arginino)succinate <=> Fumarate + L-Arginine (R01086, EC 4.3.2.1). Catalysed by argininosuccinate lyase: J112_08875.
(6) L-Arginine <=> CO2 + Ammonia. L-Arginine + 2 H2O <=> L-Ornithine + CO2 + 2 Ammonia (R13308, EC 3.5.3.27). Catalysed by arginine dihydrolase: J112_12460.

Mycolic acid biosynthesis, meromycolic acid + alpha-carboxyacyl-CoA + trehalose => TMM => TDM/mAGP/GMM (module M00887, complete in this genome)
(1) Very-long-chain acyl-CoA <=> Very-long-chain alpha-carboxyacyl-CoA. ATP + Very-long-chain acyl-CoA + HCO3- <=> ADP + Orthophosphate + Very-long-chain alpha-carboxyacyl-CoA (R13256, EC 6.4.1.-). Catalysed by acetyl-CoA/propionyl-CoA/long-chain acyl-CoA carboxylase, biotin carboxylase, biotin carboxyl carrier protein: J112_17655; long-chain acyl-CoA carboxylase carboxyl transferase subunit: J112_20420; propionyl-CoA/long-chain acyl-CoA carboxylase carboxyl transferase subunit: J112_17630; acyl-CoA carboxylase epsilon subunit: J112_17635.
(2) New starting compound: Meromycolic acid <=> Meromycoloyl-[acp Pks13]. ATP + Meromycolic acid + Acyl-carrier protein <=> AMP + Diphosphate + Meromycoloyl-[acp Pks13] (R13274, EC 6.2.1.-). Catalysed by fatty acyl-AMP ligase FadD32: J112_20435.
(3) Meromycoloyl-[acp Pks13] + Very-long-chain alpha-carboxyacyl-CoA + alpha,alpha-Trehalose <=> Trehalose mycolic-beta-ketoester. Meromycoloyl-[acp] + Very-long-chain alpha-carboxyacyl-CoA + alpha,alpha-Trehalose <=> Trehalose mycolic-beta-ketoester + CoA + CO2 + Acyl-carrier protein (R13275). Catalysed by polyketide synthase 13: J112_20425.
(4) Trehalose mycolic-beta-ketoester <=> Trehalose monomycolate. Trehalose monomycolate + NADP+ <=> Trehalose mycolic-beta-ketoester + NADPH + H+ (R13276). Catalysed by mycolic acid reductase: J112_13455.
(5) Trehalose monomycolate <=> Trehalose dimycolate. 2 Trehalose monomycolate <=> alpha,alpha-Trehalose + Trehalose dimycolate (R13277, EC 2.3.1.122). Catalysed by diacylglycerol O-acyltransferase / trehalose O-mycolyltransferase / mycolyltransferase Ag85: J112_00710, J112_10050, J112_20450.
(6) From the product of step 4: Trehalose monomycolate <=> mAGP. Trehalose monomycolate + AGP <=> alpha,alpha-Trehalose + mAGP (R13278, EC 2.3.1.-). Catalysed by diacylglycerol O-acyltransferase / trehalose O-mycolyltransferase / mycolyltransferase Ag85: J112_00710, J112_10050, J112_20450.
